One subsystem of AGORA2 Pseudomonas putida LS46, a genome-scale metabolic model of Pseudomonas putida LS46, version 2.01: 11 reactions and 19 genes.
Reactions are grouped by the subsystem they have in other AGORA2 strains.

1. glutamate racemase, EC 5.1.1.3
   D-Glutamate <-> L-glutamate  (cytoplasm)
   Genes: 1193146.3.4435.peg

2. L-Alanine Transaminase, EC 2.6.1.2
   2-Oxoglutarate + L-alanine <-> L-glutamate + Pyruvate  (cytoplasm)

3. Glutamine Synthetase, EC 6.3.1.2
   ATP + L-glutamate + Ammonium -> ADP + L-glutamine + proton + hydrogenphosphate  (cytoplasm)
   Genes: 1193146.3.205_18.peg or 1193146.3.3366_18.peg

4. glutaminase, EC 1.4.1.13, 1.4.7.1, 3.5.1.2, 3.5.1.38, 4.3.3.6, 6.3.4.2, 6.3.5.2, 6.3.5.4, 6.3.5.5
   L-glutamine + Water -> L-glutamate + Ammonium  (cytoplasm)
   Genes: 1193146.3.1560.peg

5. glutamate dehydrogenase (NAD), EC 1.4.1.4
   L-glutamate + Water + Nicotinamide adenine dinucleotide -> 2-Oxoglutarate + proton + Nicotinamide adenine dinucleotide - reduced + Ammonium  (cytoplasm)
   Genes: 1193146.3.1985_7.peg

6. 4-aminobutyrate transaminase, EC 2.6.1.19
   4-Aminobutanoate + 2-Oxoglutarate -> L-glutamate + Succinic semialdehyde  (cytoplasm)
   Genes: PPUTLS46_RS25145

7. glutamate dehydrogenase (NADP), EC 1.4.1.4
   L-glutamate + Water + Nicotinamide adenine dinucleotide phosphate <-> 2-Oxoglutarate + proton + Nicotinamide adenine dinucleotide phosphate - reduced + Ammonium  (cytoplasm)
   Genes: 1193146.3.4496_8.peg

8. L-Glutamate:NADP+ oxidoreductase (transaminating), EC 1.4.1.13
   2 L-glutamate + Nicotinamide adenine dinucleotide phosphate <-> 2-Oxoglutarate + L-glutamine + proton + Nicotinamide adenine dinucleotide phosphate - reduced  (cytoplasm)
   Genes: PPUTLS46_RS05275 and (PPUTLS46_RS05270 or PPUTLS46_RS11700 or PPUTLS46_RS10285 or PPUTLS46_RS23540 or PPUTLS46_RS02730)

9. glutamate synthase (NADH2), EC 1.4.1.13
   2-Oxoglutarate + L-glutamine + proton + Nicotinamide adenine dinucleotide - reduced -> 2 L-glutamate + Nicotinamide adenine dinucleotide  (cytoplasm)
   Genes: 1193146.3.207_4.peg or 1193146.3.208_1.peg or 1193146.3.2525_2.peg or 1193146.3.3334_1.peg or 1193146.3.3335_2.peg

10. 1-pyrroline-5-carboxylate dehydrogenase, EC 1.5.1.12
   1-Pyrroline-5-carboxylate + 2 Water + Nicotinamide adenine dinucleotide -> L-glutamate + proton + Nicotinamide adenine dinucleotide - reduced  (cytoplasm)
   Genes: PPUTLS46_RS05915

11. 1-pyrroline-5-carboxylate dehydrogenase, EC 1.5.1.12
   L-Glutamate 5-semialdehyde + Water + Nicotinamide adenine dinucleotide -> L-glutamate + 2 proton + Nicotinamide adenine dinucleotide - reduced  (cytoplasm)
   Genes: PPUTLS46_RS05915

Subsystem: Glutamate metabolism